A KEGG organism pathway
Organism: Sinorhizobium americanum (Prokaryotes > Bacteria > Alphaproteobacteria > Sinorhizobium)
Genes are placed on KEGG's reference pathway by orthology. The organism may not use every step.

[Reaction sequence 1]
(1) Acetyl-[acyl-carrier protein] + Malonyl-[acyl-carrier protein] => Acetoacetyl-[acp]. Acetyl-[acyl-carrier protein] + Malonyl-[acyl-carrier protein] <=> Acetoacetyl-[acp] + CO2 + Acyl-carrier protein (R04355, EC 2.3.1.179, 2.3.1.41). Catalysed by 3-oxoacyl-[acyl-carrier-protein] synthase I: fabB (SAMCFNEI73_Ch0270), SAMCFNEI73_pC0156; 3-oxoacyl-[acyl-carrier-protein] synthase II: fabF (SAMCFNEI73_Ch1206), fabF (SAMCFNEI73_Ch1309), fabF (SAMCFNEI73_Ch2181), fabF (SAMCFNEI73_Ch2182).
(2) Acetoacetyl-[acp] => (3R)-3-Hydroxybutanoyl-[acyl-carrier protein]. (3R)-3-Hydroxybutanoyl-[acyl-carrier protein] + NADP+ <=> Acetoacetyl-[acp] + NADPH + H+ (R04533, EC 1.1.1.100). Catalysed by 3-oxoacyl-[acyl-carrier protein] reductase: nodG (SAMCFNEI73_Ch1204), fabG (SAMCFNEI73_Ch3458), SAMCFNEI73_pC0922, fabG (SAMCFNEI73_pC1383), bacC (SAMCFNEI73_pC1609), fabG (SAMCFNEI73_pC1950).
(3) (3R)-3-Hydroxybutanoyl-[acyl-carrier protein] => But-2-enoyl-[acyl-carrier protein]. (3R)-3-Hydroxybutanoyl-[acyl-carrier protein] <=> But-2-enoyl-[acyl-carrier protein] + H2O (R04428, EC 4.2.1.59). Catalysed by 3-hydroxyacyl-[acyl-carrier protein] dehydratase / trans-2-decenoyl-[acyl-carrier protein] isomerase: fabA (SAMCFNEI73_Ch0269); 3-hydroxyacyl-[acyl-carrier-protein] dehydratase: fabZ (SAMCFNEI73_Ch1635), SAMCFNEI73_Ch2183.
(4) But-2-enoyl-[acyl-carrier protein] => Butyryl-[acp]. Butyryl-[acp] + NAD+ <=> But-2-enoyl-[acyl-carrier protein] + NADH + H+ (R04429, EC 1.3.1.9). Catalysed by enoyl-[acyl-carrier protein] reductase I: fabI (SAMCFNEI73_Ch0271), fabI (SAMCFNEI73_Ch0949), fabI (SAMCFNEI73_Ch2306). Alternatively: Butyryl-[acp] + NADP+ <=> But-2-enoyl-[acyl-carrier protein] + NADPH + H+ (R04430, EC 1.3.1.10). Catalysed by enoyl-[acyl-carrier protein] reductase I: fabI.
(5) Butyryl-[acp] + Malonyl-[acyl-carrier protein] => 3-Oxohexanoyl-[acp]. Butyryl-[acp] + Malonyl-[acyl-carrier protein] <=> 3-Oxohexanoyl-[acp] + CO2 + Acyl-carrier protein (R04952, EC 2.3.1.179, 2.3.1.41). Catalysed by 3-oxoacyl-[acyl-carrier-protein] synthase I: fabB, SAMCFNEI73_pC0156; 3-oxoacyl-[acyl-carrier-protein] synthase II: fabF.
(6) 3-Oxohexanoyl-[acp] => (3R)-3-Hydroxyhexanoyl-[acyl-carrier protein]. (3R)-3-Hydroxyhexanoyl-[acyl-carrier protein] + NADP+ <=> 3-Oxohexanoyl-[acp] + NADPH + H+ (R04953, EC 1.1.1.100). Catalysed by 3-oxoacyl-[acyl-carrier protein] reductase: nodG, fabG, SAMCFNEI73_pC0922, bacC.
(7) (3R)-3-Hydroxyhexanoyl-[acyl-carrier protein] => trans-Hex-2-enoyl-[acp]. (3R)-3-Hydroxyhexanoyl-[acyl-carrier protein] <=> trans-Hex-2-enoyl-[acp] + H2O (R04954, EC 4.2.1.59). Catalysed by 3-hydroxyacyl-[acyl-carrier protein] dehydratase / trans-2-decenoyl-[acyl-carrier protein] isomerase: fabA; 3-hydroxyacyl-[acyl-carrier-protein] dehydratase: fabZ, SAMCFNEI73_Ch2183.
(8) trans-Hex-2-enoyl-[acp] => Hexanoyl-[acp]. Hexanoyl-[acp] + NAD+ <=> trans-Hex-2-enoyl-[acp] + NADH + H+ (R04955, EC 1.3.1.9). Catalysed by enoyl-[acyl-carrier protein] reductase I: fabI. Alternatively: Hexanoyl-[acp] + NADP+ <=> trans-Hex-2-enoyl-[acp] + NADPH + H+ (R04956, EC 1.3.1.10). Catalysed by enoyl-[acyl-carrier protein] reductase I: fabI.
(9) Hexanoyl-[acp] + Malonyl-[acyl-carrier protein] => 3-Oxooctanoyl-[acp]. Hexanoyl-[acp] + Malonyl-[acyl-carrier protein] <=> 3-Oxooctanoyl-[acp] + CO2 + Acyl-carrier protein (R04957, EC 2.3.1.179, 2.3.1.41). Catalysed by 3-oxoacyl-[acyl-carrier-protein] synthase I: fabB, SAMCFNEI73_pC0156; 3-oxoacyl-[acyl-carrier-protein] synthase II: fabF.
(10) 3-Oxooctanoyl-[acp] => (3R)-3-Hydroxyoctanoyl-[acyl-carrier protein]. (3R)-3-Hydroxyoctanoyl-[acyl-carrier protein] + NADP+ <=> 3-Oxooctanoyl-[acp] + NADPH + H+ (R04536, EC 1.1.1.100). Catalysed by 3-oxoacyl-[acyl-carrier protein] reductase: nodG, fabG, SAMCFNEI73_pC0922, bacC.
(11) (3R)-3-Hydroxyoctanoyl-[acyl-carrier protein] => trans-Oct-2-enoyl-[acp]. (3R)-3-Hydroxyoctanoyl-[acyl-carrier protein] <=> trans-Oct-2-enoyl-[acp] + H2O (R04537, EC 4.2.1.59). Catalysed by 3-hydroxyacyl-[acyl-carrier protein] dehydratase / trans-2-decenoyl-[acyl-carrier protein] isomerase: fabA; 3-hydroxyacyl-[acyl-carrier-protein] dehydratase: fabZ, SAMCFNEI73_Ch2183.
(12) trans-Oct-2-enoyl-[acp] => Octanoyl-[acp]. Octanoyl-[acp] + NAD+ <=> trans-Oct-2-enoyl-[acp] + NADH + H+ (R04958, EC 1.3.1.9). Catalysed by enoyl-[acyl-carrier protein] reductase I: fabI. Alternatively: Octanoyl-[acp] + NADP+ <=> trans-Oct-2-enoyl-[acp] + NADPH + H+ (R04959, EC 1.3.1.10). Catalysed by enoyl-[acyl-carrier protein] reductase I: fabI.
(13) Octanoyl-[acp] + Malonyl-[acyl-carrier protein] => 3-Oxodecanoyl-[acp]. Octanoyl-[acp] + Malonyl-[acyl-carrier protein] <=> 3-Oxodecanoyl-[acp] + CO2 + Acyl-carrier protein (R04960, EC 2.3.1.179, 2.3.1.41). Catalysed by 3-oxoacyl-[acyl-carrier-protein] synthase I: fabB, SAMCFNEI73_pC0156; 3-oxoacyl-[acyl-carrier-protein] synthase II: fabF.
(14) 3-Oxodecanoyl-[acp] => (3R)-3-Hydroxydecanoyl-[acyl-carrier protein]. (3R)-3-Hydroxydecanoyl-[acyl-carrier protein] + NADP+ <=> 3-Oxodecanoyl-[acp] + NADPH (R04534, EC 1.1.1.100). Catalysed by 3-oxoacyl-[acyl-carrier protein] reductase: nodG, fabG, SAMCFNEI73_pC0922, bacC.
(15) (3R)-3-Hydroxydecanoyl-[acyl-carrier protein] => trans-Dec-2-enoyl-[acp]. (3R)-3-Hydroxydecanoyl-[acyl-carrier protein] <=> trans-Dec-2-enoyl-[acp] + H2O (R04535, EC 4.2.1.59). Catalysed by 3-hydroxyacyl-[acyl-carrier protein] dehydratase / trans-2-decenoyl-[acyl-carrier protein] isomerase: fabA; 3-hydroxyacyl-[acyl-carrier-protein] dehydratase: fabZ, SAMCFNEI73_Ch2183.
(16) trans-Dec-2-enoyl-[acp] => Decanoyl-[acp]. Decanoyl-[acp] + NAD+ <=> trans-Dec-2-enoyl-[acp] + NADH + H+ (R04961, EC 1.3.1.9). Catalysed by enoyl-[acyl-carrier protein] reductase I: fabI. Alternatively: Decanoyl-[acp] + NADP+ <=> trans-Dec-2-enoyl-[acp] + NADPH + H+ (R04962, EC 1.3.1.10). Catalysed by enoyl-[acyl-carrier protein] reductase I: fabI.
(17) Decanoyl-[acp] + Malonyl-[acyl-carrier protein] => 3-Oxododecanoyl-[acp]. Decanoyl-[acp] + Malonyl-[acyl-carrier protein] <=> 3-Oxododecanoyl-[acp] + CO2 + Acyl-carrier protein (R04963, EC 2.3.1.179, 2.3.1.41). Catalysed by 3-oxoacyl-[acyl-carrier-protein] synthase I: fabB, SAMCFNEI73_pC0156; 3-oxoacyl-[acyl-carrier-protein] synthase II: fabF.
(18) 3-Oxododecanoyl-[acp] => (3R)-3-Hydroxydodecanoyl-[acyl-carrier protein]. (3R)-3-Hydroxydodecanoyl-[acyl-carrier protein] + NADP+ <=> 3-Oxododecanoyl-[acp] + NADPH + H+ (R04964, EC 1.1.1.100). Catalysed by 3-oxoacyl-[acyl-carrier protein] reductase: nodG, fabG, SAMCFNEI73_pC0922, bacC.
(19) (3R)-3-Hydroxydodecanoyl-[acyl-carrier protein] => trans-Dodec-2-enoyl-[acp]. (3R)-3-Hydroxydodecanoyl-[acyl-carrier protein] <=> trans-Dodec-2-enoyl-[acp] + H2O (R04965, EC 4.2.1.59). Catalysed by 3-hydroxyacyl-[acyl-carrier protein] dehydratase / trans-2-decenoyl-[acyl-carrier protein] isomerase: fabA; 3-hydroxyacyl-[acyl-carrier-protein] dehydratase: fabZ, SAMCFNEI73_Ch2183.
(20) trans-Dodec-2-enoyl-[acp] => Dodecanoyl-[acyl-carrier protein]. Dodecanoyl-[acyl-carrier protein] + NAD+ <=> trans-Dodec-2-enoyl-[acp] + NADH + H+ (R04724, EC 1.3.1.9). Catalysed by enoyl-[acyl-carrier protein] reductase I: fabI. Alternatively: Dodecanoyl-[acyl-carrier protein] + NADP+ <=> trans-Dodec-2-enoyl-[acp] + NADPH + H+ (R04725, EC 1.3.1.10). Catalysed by enoyl-[acyl-carrier protein] reductase I: fabI.
(21) Dodecanoyl-[acyl-carrier protein] + Malonyl-[acyl-carrier protein] => 3-Oxotetradecanoyl-[acp]. Dodecanoyl-[acyl-carrier protein] + Malonyl-[acyl-carrier protein] <=> 3-Oxotetradecanoyl-[acp] + CO2 + Acyl-carrier protein (R04726, EC 2.3.1.179, 2.3.1.41). Catalysed by 3-oxoacyl-[acyl-carrier-protein] synthase I: fabB, SAMCFNEI73_pC0156; 3-oxoacyl-[acyl-carrier-protein] synthase II: fabF.
(22) 3-Oxotetradecanoyl-[acp] => (3R)-3-Hydroxytetradecanoyl-[acyl-carrier protein]. (3R)-3-Hydroxytetradecanoyl-[acyl-carrier protein] + NADP+ <=> 3-Oxotetradecanoyl-[acp] + NADPH + H+ (R04566, EC 1.1.1.100). Catalysed by 3-oxoacyl-[acyl-carrier protein] reductase: nodG, fabG, SAMCFNEI73_pC0922, bacC.
(23) (3R)-3-Hydroxytetradecanoyl-[acyl-carrier protein] => trans-Tetradec-2-enoyl-[acp]. (3R)-3-Hydroxytetradecanoyl-[acyl-carrier protein] <=> trans-Tetradec-2-enoyl-[acp] + H2O (R04568, EC 4.2.1.59). Catalysed by 3-hydroxyacyl-[acyl-carrier protein] dehydratase / trans-2-decenoyl-[acyl-carrier protein] isomerase: fabA; 3-hydroxyacyl-[acyl-carrier-protein] dehydratase: fabZ, SAMCFNEI73_Ch2183.
(24) trans-Tetradec-2-enoyl-[acp] => Tetradecanoyl-[acp]. Tetradecanoyl-[acp] + NAD+ <=> trans-Tetradec-2-enoyl-[acp] + NADH + H+ (R04966, EC 1.3.1.9). Catalysed by enoyl-[acyl-carrier protein] reductase I: fabI. Alternatively: Tetradecanoyl-[acp] + NADP+ <=> trans-Tetradec-2-enoyl-[acp] + NADPH + H+ (R04967, EC 1.3.1.10). Catalysed by enoyl-[acyl-carrier protein] reductase I: fabI.
(25) Tetradecanoyl-[acp] + Malonyl-[acyl-carrier protein] => 3-Oxohexadecanoyl-[acp]. Tetradecanoyl-[acp] + Malonyl-[acyl-carrier protein] <=> 3-Oxohexadecanoyl-[acp] + CO2 + Acyl-carrier protein (R04968, EC 2.3.1.179, 2.3.1.41). Catalysed by 3-oxoacyl-[acyl-carrier-protein] synthase I: fabB, SAMCFNEI73_pC0156; 3-oxoacyl-[acyl-carrier-protein] synthase II: fabF.
(26) 3-Oxohexadecanoyl-[acp] => (3R)-3-Hydroxypalmitoyl-[acyl-carrier protein]. (3R)-3-Hydroxypalmitoyl-[acyl-carrier protein] + NADP+ <=> 3-Oxohexadecanoyl-[acp] + NADPH + H+ (R04543, EC 1.1.1.100). Catalysed by 3-oxoacyl-[acyl-carrier protein] reductase: nodG, fabG, SAMCFNEI73_pC0922, bacC.
(27) (3R)-3-Hydroxypalmitoyl-[acyl-carrier protein] => trans-Hexadec-2-enoyl-[acp]. (3R)-3-Hydroxypalmitoyl-[acyl-carrier protein] <=> trans-Hexadec-2-enoyl-[acp] + H2O (R04544, EC 4.2.1.59). Catalysed by 3-hydroxyacyl-[acyl-carrier protein] dehydratase / trans-2-decenoyl-[acyl-carrier protein] isomerase: fabA; 3-hydroxyacyl-[acyl-carrier-protein] dehydratase: fabZ, SAMCFNEI73_Ch2183.
(28) trans-Hexadec-2-enoyl-[acp] => Hexadecanoyl-[acp]. Hexadecanoyl-[acp] + NAD+ <=> trans-Hexadec-2-enoyl-[acp] + NADH + H+ (R04969, EC 1.3.1.9). Catalysed by enoyl-[acyl-carrier protein] reductase I: fabI. Alternatively: Hexadecanoyl-[acp] + NADP+ <=> trans-Hexadec-2-enoyl-[acp] + NADPH + H+ (R04970, EC 1.3.1.10). Catalysed by enoyl-[acyl-carrier protein] reductase I: fabI.

[Reaction sequence 2 (genes listed for only part of it)]
(1) Acetyl-CoA => Malonyl-CoA. ATP + Acetyl-CoA + HCO3- <=> ADP + Orthophosphate + Malonyl-CoA (R00742, EC 6.4.1.2). Catalysed by acetyl-CoA carboxylase, biotin carboxylase subunit: accC (SAMCFNEI73_Ch1440), accC (SAMCFNEI73_pC1373); acetyl-CoA carboxylase carboxyl transferase subunit alpha: accA (SAMCFNEI73_Ch3050); acetyl-CoA carboxylase carboxyl transferase subunit beta: accD (SAMCFNEI73_Ch0032); acetyl-CoA carboxylase biotin carboxyl carrier protein: accB (SAMCFNEI73_Ch1441), accB (SAMCFNEI73_pC1374); acetyl-CoA/propionyl-CoA/long-chain acyl-CoA carboxylase, biotin carboxylase, biotin carboxyl carrier protein: bccA (SAMCFNEI73_pC1575).
(2) Malonyl-CoA => Malonyl-[acyl-carrier protein]. Malonyl-CoA + Acyl-carrier protein <=> CoA + Malonyl-[acyl-carrier protein] (R01626, EC 2.3.1.39). Catalysed by [acyl-carrier-protein] S-malonyltransferase: fabD (SAMCFNEI73_Ch1203).
(3) From the substrate of step 1: Acetyl-CoA => Acetyl-[acyl-carrier protein]. Reaction R01624. No gene is listed for this step.
(4) Acetyl-[acyl-carrier protein] + Malonyl-[acyl-carrier protein] => Acetoacetyl-[acp]. Reaction R04355 (fabB, SAMCFNEI73_pC0156, fabF), as in step 1 of reaction sequence 1.
- Alternative to steps 3-4: Acetyl-CoA + Malonyl-[acyl-carrier protein] => Acetoacetyl-[acp]. Acetyl-CoA + Malonyl-[acyl-carrier protein] <=> Acetoacetyl-[acp] + CoA + CO2 (R10707, EC 2.3.1.180). Catalysed by 3-oxoacyl-[acyl-carrier-protein] synthase III: fabH (SAMCFNEI73_Ch1296), fabH (SAMCFNEI73_Ch2845).

[Reaction sequence 3 (genes listed for only part of it)]
(1) Palmitoyl-CoA => trans-Hexadec-2-enoyl-CoA. Palmitoyl-CoA + FAD <=> trans-Hexadec-2-enoyl-CoA + FADH2 (R01279, EC 1.3.8.7). Catalysed by acyl-CoA dehydrogenase: SAMCFNEI73_Ch2521.
(2) trans-Hexadec-2-enoyl-CoA <=> (S)-3-Hydroxyhexadecanoyl-CoA. (S)-3-Hydroxyhexadecanoyl-CoA <=> trans-Hexadec-2-enoyl-CoA + H2O (R04738, EC 4.2.1.17). Catalysed by enoyl-CoA hydratase: fadB (SAMCFNEI73_Ch0370); 3-hydroxyacyl-CoA dehydrogenase / enoyl-CoA hydratase / 3-hydroxybutyryl-CoA epimerase: fadB (SAMCFNEI73_Ch0525).
(3) (S)-3-Hydroxyhexadecanoyl-CoA <=> 3-Oxopalmitoyl-CoA. (S)-3-Hydroxyhexadecanoyl-CoA + NAD+ <=> 3-Oxopalmitoyl-CoA + NADH + H+ (R04737, EC 1.1.1.35). Catalysed by 3-hydroxyacyl-CoA dehydrogenase / enoyl-CoA hydratase / 3-hydroxybutyryl-CoA epimerase: fadB; 3-hydroxyacyl-CoA dehydrogenase: SAMCFNEI73_Ch2908.
(4) 3-Oxopalmitoyl-CoA <=> Tetradecanoyl-CoA + Acetyl-CoA. Reaction R03991. No gene is listed for this step.
(5) Tetradecanoyl-CoA => trans-Tetradec-2-enoyl-CoA. Tetradecanoyl-CoA + FAD <=> trans-Tetradec-2-enoyl-CoA + FADH2 (R03990, EC 1.3.8.7). Catalysed by acyl-CoA dehydrogenase: SAMCFNEI73_Ch2521.
(6) trans-Tetradec-2-enoyl-CoA <=> (S)-3-Hydroxytetradecanoyl-CoA. (S)-3-Hydroxytetradecanoyl-CoA <=> trans-Tetradec-2-enoyl-CoA + H2O (R04740, EC 4.2.1.17). Catalysed by enoyl-CoA hydratase: fadB; 3-hydroxyacyl-CoA dehydrogenase / enoyl-CoA hydratase / 3-hydroxybutyryl-CoA epimerase: fadB.
(7) (S)-3-Hydroxytetradecanoyl-CoA <=> 3-Oxotetradecanoyl-CoA. (S)-3-Hydroxytetradecanoyl-CoA + NAD+ <=> 3-Oxotetradecanoyl-CoA + NADH (R04739, EC 1.1.1.35). Catalysed by 3-hydroxyacyl-CoA dehydrogenase / enoyl-CoA hydratase / 3-hydroxybutyryl-CoA epimerase: fadB; 3-hydroxyacyl-CoA dehydrogenase: SAMCFNEI73_Ch2908.
(8) 3-Oxotetradecanoyl-CoA <=> Lauroyl-CoA + Acetyl-CoA. Reaction R03858. No gene is listed for this step.
(9) Lauroyl-CoA => 2-trans-Dodecenoyl-CoA. Lauroyl-CoA + FAD <=> 2-trans-Dodecenoyl-CoA + FADH2 (R03857, EC 1.3.8.7). Catalysed by acyl-CoA dehydrogenase: SAMCFNEI73_Ch2521.
(10) 2-trans-Dodecenoyl-CoA <=> (S)-3-Hydroxydodecanoyl-CoA. (S)-3-Hydroxydodecanoyl-CoA <=> 2-trans-Dodecenoyl-CoA + H2O (R04170, EC 4.2.1.17). Catalysed by enoyl-CoA hydratase: fadB; 3-hydroxyacyl-CoA dehydrogenase / enoyl-CoA hydratase / 3-hydroxybutyryl-CoA epimerase: fadB.
(11) (S)-3-Hydroxydodecanoyl-CoA <=> 3-Oxododecanoyl-CoA. (S)-3-Hydroxydodecanoyl-CoA + NAD+ <=> 3-Oxododecanoyl-CoA + NADH + H+ (R04741, EC 1.1.1.35). Catalysed by 3-hydroxyacyl-CoA dehydrogenase / enoyl-CoA hydratase / 3-hydroxybutyryl-CoA epimerase: fadB; 3-hydroxyacyl-CoA dehydrogenase: SAMCFNEI73_Ch2908.
(12) 3-Oxododecanoyl-CoA <=> Decanoyl-CoA + Acetyl-CoA. Reaction R04742. No gene is listed for this step.
(13) Decanoyl-CoA => trans-Dec-2-enoyl-CoA. Decanoyl-CoA + FAD <=> trans-Dec-2-enoyl-CoA + FADH2 (R04754, EC 1.3.8.7). Catalysed by acyl-CoA dehydrogenase: SAMCFNEI73_Ch2521.
(14) trans-Dec-2-enoyl-CoA <=> (S)-Hydroxydecanoyl-CoA. (S)-Hydroxydecanoyl-CoA <=> trans-Dec-2-enoyl-CoA + H2O (R04744, EC 4.2.1.17). Catalysed by enoyl-CoA hydratase: fadB; 3-hydroxyacyl-CoA dehydrogenase / enoyl-CoA hydratase / 3-hydroxybutyryl-CoA epimerase: fadB.
(15) (S)-Hydroxydecanoyl-CoA <=> 3-Oxodecanoyl-CoA. (S)-Hydroxydecanoyl-CoA + NAD+ <=> 3-Oxodecanoyl-CoA + NADH + H+ (R04743, EC 1.1.1.35). Catalysed by 3-hydroxyacyl-CoA dehydrogenase: SAMCFNEI73_Ch2908.
(16) 3-Oxodecanoyl-CoA <=> Octanoyl-CoA + Acetyl-CoA. Reaction R03778. No gene is listed for this step.
(17) Octanoyl-CoA => trans-Oct-2-enoyl-CoA. Octanoyl-CoA + FAD <=> trans-Oct-2-enoyl-CoA + FADH2 (R03777, EC 1.3.8.7). Catalysed by acyl-CoA dehydrogenase: SAMCFNEI73_Ch2521.
(18) trans-Oct-2-enoyl-CoA <=> (S)-3-Hydroxyoctanoyl-CoA. (S)-3-Hydroxyoctanoyl-CoA <=> trans-Oct-2-enoyl-CoA + H2O (R04746, EC 4.2.1.17). Catalysed by enoyl-CoA hydratase: fadB; 3-hydroxyacyl-CoA dehydrogenase / enoyl-CoA hydratase / 3-hydroxybutyryl-CoA epimerase: fadB.
(19) (S)-3-Hydroxyoctanoyl-CoA <=> 3-Oxooctanoyl-CoA. (S)-3-Hydroxyoctanoyl-CoA + NAD+ <=> 3-Oxooctanoyl-CoA + NADH + H+ (R04745, EC 1.1.1.35). Catalysed by 3-hydroxyacyl-CoA dehydrogenase / enoyl-CoA hydratase / 3-hydroxybutyryl-CoA epimerase: fadB; 3-hydroxyacyl-CoA dehydrogenase: SAMCFNEI73_Ch2908.
(20) 3-Oxooctanoyl-CoA <=> Hexanoyl-CoA + Acetyl-CoA. Reaction R04747. No gene is listed for this step.
(21) Hexanoyl-CoA => trans-Hex-2-enoyl-CoA. Hexanoyl-CoA + FAD <=> trans-Hex-2-enoyl-CoA + FADH2 (R04751, EC 1.3.8.7). Catalysed by acyl-CoA dehydrogenase: SAMCFNEI73_Ch2521.
(22) trans-Hex-2-enoyl-CoA <=> (S)-Hydroxyhexanoyl-CoA. (S)-Hydroxyhexanoyl-CoA <=> trans-Hex-2-enoyl-CoA + H2O (R04749, EC 4.2.1.17). Catalysed by enoyl-CoA hydratase: fadB; 3-hydroxyacyl-CoA dehydrogenase / enoyl-CoA hydratase / 3-hydroxybutyryl-CoA epimerase: fadB.
(23) (S)-Hydroxyhexanoyl-CoA <=> 3-Oxohexanoyl-CoA. (S)-Hydroxyhexanoyl-CoA + NAD+ <=> 3-Oxohexanoyl-CoA + NADH + H+ (R04748, EC 1.1.1.35). Catalysed by 3-hydroxyacyl-CoA dehydrogenase / enoyl-CoA hydratase / 3-hydroxybutyryl-CoA epimerase: fadB; 3-hydroxyacyl-CoA dehydrogenase: SAMCFNEI73_Ch2908.
(24) 3-Oxohexanoyl-CoA <=> Butanoyl-CoA + Acetyl-CoA. Acetyl-CoA + Butanoyl-CoA <=> CoA + 3-Oxohexanoyl-CoA (R01177, EC 2.3.1.9). Catalysed by acetyl-CoA C-acetyltransferase: fadA (SAMCFNEI73_Ch0526), vraB (SAMCFNEI73_Ch0934), atoB (SAMCFNEI73_Ch3366), phbA (SAMCFNEI73_Ch3646).
(25) Butanoyl-CoA <=> Crotonoyl-CoA. Butanoyl-CoA + FAD <=> FADH2 + Crotonoyl-CoA (R01175, EC 1.3.8.7). Catalysed by acyl-CoA dehydrogenase: SAMCFNEI73_Ch2521.
(26) Crotonoyl-CoA <=> (S)-3-Hydroxybutanoyl-CoA. (S)-3-Hydroxybutanoyl-CoA <=> Crotonoyl-CoA + H2O (R03026, EC 4.2.1.17). Catalysed by enoyl-CoA hydratase: fadB; 3-hydroxyacyl-CoA dehydrogenase / enoyl-CoA hydratase / 3-hydroxybutyryl-CoA epimerase: fadB.
(27) (S)-3-Hydroxybutanoyl-CoA <=> Acetoacetyl-CoA. (S)-3-Hydroxybutanoyl-CoA + NAD+ <=> Acetoacetyl-CoA + NADH + H+ (R01975, EC 1.1.1.35). Catalysed by 3-hydroxyacyl-CoA dehydrogenase / enoyl-CoA hydratase / 3-hydroxybutyryl-CoA epimerase: fadB; 3-hydroxyacyl-CoA dehydrogenase: SAMCFNEI73_Ch2908.
(28) Acetoacetyl-CoA <=> Acetyl-CoA. 2 Acetyl-CoA <=> CoA + Acetoacetyl-CoA (R00238, EC 2.3.1.9). Catalysed by acetyl-CoA C-acetyltransferase: fadA, vraB, atoB, phbA.

[Further reactions]
- Hexadecanoic acid => Palmitoyl-CoA. ATP + Hexadecanoic acid + CoA <=> AMP + Palmitoyl-CoA + Diphosphate (R01280, EC 6.2.1.3). Catalysed by long-chain-fatty-acid---CoA ligase: fadD (SAMCFNEI73_Ch0488), SAMCFNEI73_pC1485.
- Hexadecanoyl-[acp] => 3-Oxostearoyl-[acp]. Hexadecanoyl-[acp] + Malonyl-[acyl-carrier protein] <=> 3-Oxostearoyl-[acp] + Acyl-carrier protein + CO2 (R07762, EC 2.3.1.179, 2.3.1.41). Catalysed by 3-oxoacyl-[acyl-carrier-protein] synthase I: fabB, SAMCFNEI73_pC0156; 3-oxoacyl-[acyl-carrier-protein] synthase II: fabF.
- 3-Oxostearoyl-[acp] => (3R)-3-Hydroxyoctadecanoyl-[acyl-carrier protein]. 3-Oxostearoyl-[acp] + NADPH + H+ <=> (3R)-3-Hydroxyoctadecanoyl-[acyl-carrier protein] + NADP+ (R07763, EC 1.1.1.100). Catalysed by 3-oxoacyl-[acyl-carrier protein] reductase: nodG, fabG, SAMCFNEI73_pC0922, bacC.
- (3R)-3-Hydroxyoctadecanoyl-[acyl-carrier protein] => (2E)-Octadecenoyl-[acp]. (3R)-3-Hydroxyoctadecanoyl-[acyl-carrier protein] <=> (2E)-Octadecenoyl-[acp] + H2O (R07764, EC 2.3.1.-, 4.2.1.-). Catalysed by 3-hydroxyacyl-[acyl-carrier-protein] dehydratase: fabZ, SAMCFNEI73_Ch2183.
- (2E)-Octadecenoyl-[acp] => Octadecanoyl-[acyl-carrier protein]. (2E)-Octadecenoyl-[acp] + NADH + H+ <=> Octadecanoyl-[acyl-carrier protein] + NAD+ (R07765, EC 1.3.1.9). Catalysed by enoyl-[acyl-carrier protein] reductase I: fabI.

Name of this pathway: Fatty acid metabolism - Sinorhizobium americanum
KEGG pathway same01212
Class: Pathway map

[Modules complete in this genome]
- beta-Oxidation, acyl-CoA synthesis (M00086)
- Fatty acid biosynthesis, initiation (M00082)
- Fatty acid biosynthesis, elongation (M00083)

[Related pathways]
- Citrate cycle (TCA cycle)
